One subsystem of 100176.0 (lanl/friendlyNets), a genome-scale metabolic model of Papillibacter cinnamivorans: 9 reactions and 9 genes.
The model file names no subsystems; reactions are grouped by the subsystem or pathway that their identifiers have in BiGG, VMH, KEGG or MetaCyc, so a group may be only a fragment of its pathway.

- NADP + UDP-MurNAc <-> UDP-N-acetylglucosamine enolpyruvate + NADPH + H+ in the cytosol. UDP-N-acetylmuramate:NADP+ oxidoreductase (EC 1.1.1.158, 1.3.1.98), encoded by SMC37435.1.
- Chitobiose + H2O -> 2 N-Acetyl-D-glucosamine in the cytosol. chitobiose N-acetylglucosaminohydrolase (EC 3.2.1.52), encoded by SMC68646.1.
- D-Glucosamine1-phosphate + Acetyl-CoA -> N-Acetyl-D-glucosamine1-phosphate + CoA + H+ in the cytosol. Acetyl-CoA:D-glucosamine-1-phosphate N-acetyltransferase (EC 2.3.1.157), encoded by (SMC53526.1 or SMC53608.1) and (SMC53526.1 or SMC53608.1).
- UTP + N-Acetyl-D-glucosamine1-phosphate -> PPi + UDP-N-acetylglucosamine in the cytosol. UTP:N-acetyl-alpha-D-glucosamine-1-phosphate uridylyltransferase (EC 2.7.7.23), encoded by (SMC53526.1 or SMC53608.1) and (SMC53526.1 or SMC53608.1).
- H2O + UDP-N-acetylglucosamine -> N-Acetyl-D-mannosamine + UDP in the cytosol. UDP-N-acetyl-D-glucosamine 2-epimerase (EC 3.2.1.183, 5.1.3.14), encoded by SMC36327.1.
- UDP-N-acetylglucosamine <-> UDP-N-acetyl-D-mannosamine in the cytosol. UDP-N-acetyl-D-glucosamine 2-epimerase (EC 5.1.3.14), encoded by SMC36327.1.
- UDP-N-acetylglucosamine + Phosphoenolpyruvate -> Phosphate + UDP-N-acetylglucosamine enolpyruvate in the cytosol. Phosphoenolpyruvate:UDP-N-acetyl-D-glucosamine 1-carboxyvinyl-transferase (EC 2.5.1.7), encoded by SMC41488.1 or SMC86564.1.
- UDP-N-acetylglucosamine -> UDP-N-acetyl-D-galactosamine in the cytosol. UDP-N-acetyl-D-glucosamine 4-epimerase (EC 5.1.3.2, 5.1.3.7), no gene assigned.
- D-Glucosamine1-phosphate <-> D-Glucosamine phosphate in the cytosol. D-Glucosamine 1-phosphate 1,6-phosphomutase (EC 5.4.2.10), encoded by SMC51068.1 or SMC86498.1.

Genes: SMC36327.1, SMC37435.1, SMC41488.1, SMC86564.1, SMC68646.1, SMC53526.1, SMC53608.1, SMC51068.1, SMC86498.1

Subsystem: Amino sugar and nucleotide sugar metabolism